Squalene and cholesterol synthesis in Klebsiella pneumoniae subsp pneumoniae KPNIH20
Subsystem of AGORA2 Klebsiella pneumoniae subsp pneumoniae KPNIH20, a genome-scale metabolic model of Klebsiella pneumoniae subsp pneumoniae KPNIH20, version 2.01. It holds 4 reactions and 9 genes.
Reactions are grouped by the subsystem they have in other AGORA2 strains.

1. Diphosphomevalonate Decarboxylase, Cytosol (DPMVDc)
   (R)-5-Diphosphomevalonate + ATP -> ADP + CO2 + Isopentenyl diphosphate + phosphate  (cytoplasm)
   Genes: WP_002884329.1

2. Isopentenyl-Diphosphate D-Isomerase (IPDDI), EC 5.3.3.2
   Isopentenyl diphosphate <-> Dimethylallyl diphosphate  (cytoplasm)
   Genes: WP_002916298.1 or KPNIH20_RS18385

3. (2E,6E)-farnesyl-diphosphate diphosphate-lyase(alpha-farnesene-forming) (FDPDPL)
   Farnesyl diphosphate <-> alpha-Farnesene + Diphosphate  (cytoplasm)
   Genes: WP_002913342.1 or KPNIH20_RS26225

4. Mevalonate Kinase (ATP) Cytosol (MEVK1c)
   ATP + (R)-mevalonate -> (R)-5-phosphonatomevalonate(3-) + ADP + H+  (cytoplasm)
   Genes: WP_004151053.1 or WP_002890286.1 or WP_004151801.1 or KPNIH20_RS09780

Genes: WP_002884329.1, WP_002913342.1, KPNIH20_RS26225, WP_002916298.1, KPNIH20_RS18385, WP_004151053.1, WP_002890286.1, WP_004151801.1, KPNIH20_RS09780